Path2Models BMID000000140675: Glycine, serine and threonine metabolism
Organism: Bacillus anthracis str. Ames
26 reactions and 46 genes.
The model assigns no subsystems; reactions are grouped by the KEGG pathway of their KEGG reaction, so a group may be only a fragment of its pathway. Arrows are two-way because the pipeline did not curate directions.

1. L-2,4-diaminobutyrate:2-oxoglutarate 4-aminotransferase, EC 2.6.1.-, 2.6.1.76
   2-oxoglutarate + L-2,4-diazaniumylbutyrate ⇌ L-aspartate 4-semialdehyde + L-glutamate  (intracellular)
   Genes: BA_3312

2. L-Aspartate-4-semialdehyde:NADP+ oxidoreductase (phosphorylating), EC 1.2.1.11
   H(+) + 4-phosphonato-L-aspartic acid(2-) + NADPH ⇌ L-aspartate 4-semialdehyde + NADP(+) + phosphate  (intracellular)
   Genes: BA_2436 or BA_3937

3. L-Homoserine:NAD+ oxidoreductase, EC 1.1.1.3
   H(+) + NADH(2-) + L-aspartate 4-semialdehyde ⇌ L-homoserine zwitterion + NAD(+)  (intracellular)
   Genes: BA_1968 or BA_2608 or BA_5654

4. ATP:L-homoserine O-phosphotransferase, EC 2.7.1.39
   H(+) + O-phosphonato-L-homoserine(2-) + ADP ⇌ ATP + L-homoserine zwitterion  (intracellular)
   Genes: BA_1970

5. L-homoserine:NADP+ oxidoreductase, EC 1.1.1.3
   H(+) + L-aspartate 4-semialdehyde + NADPH ⇌ L-homoserine zwitterion + NADP(+)  (intracellular)
   Genes: BA_1968 or BA_2608 or BA_5654

6. 3-Phospho-D-glycerate:NAD+ 2-oxidoreductase, EC 1.1.1.95
   H(+) + NADH(2-) + 3-phospho-hydroxypyruvate ⇌ 3-phospho-D-glycerate + NAD(+)  (intracellular)
   Genes: BA_3320

7. 2-Phospho-D-glycerate 2,3-phosphomutase, EC 5.4.2.1, 5.4.2.4
   3-phospho-D-glycerate ⇌ 2-phospho-D-glycerate  (intracellular)
   Genes: BA_1745 or BA_2044 or BA_2076 or BA_2488 or BA_3545 or BA_3876 or BA_5203 or BA_5365

8. ATP:(R)-glycerate 3-phosphotransferase, EC 2.7.1.31
   H(+) + 3-phospho-D-glycerate + ADP ⇌ D-glycerate + ATP  (intracellular)
   Genes: BA_2210

9. dihydrolipoylprotein:NAD+ oxidoreductase, EC 1.8.1.4
   H(+) + NADH(2-) + lipoylprotein ⇌ dihydrolipoylprotein + NAD(+)  (intracellular)
   Genes: BA_2773 or BA_4181 or BA_4385

10. S-aminomethyldihydrolipoylprotein:(6S)-tetrahydrofolate aminomethyltransferase (ammonia-forming), EC 2.1.2.10
   NH4(+) + dihydrolipoylprotein + (6R)-5,10-methylenetetrahydrofolate ⇌ (6S)-5,6,7,8-tetrahydrofolate + S(8)-aminomethyldihydrolipoylprotein  (intracellular)
   Genes: BA_4449 or BA_5558

11. glycine:lipoylprotein oxidoreductase (decarboxylating and acceptor-aminomethylating), EC 1.4.4.2
   CO(2) + S(8)-aminomethyldihydrolipoylprotein ⇌ glycine + lipoylprotein  (intracellular)
   Genes: BA_4447 or BA_4448

12. sarcosine:oxygen oxidoreductase (demethylating), EC 1.5.3.1
   H2O + sarcosine + dioxygen ⇌ hydrogen peroxide + glycine + formaldehyde  (intracellular)
   Genes: BA_2835

13. sarcosine:electron-transfer flavoprotein oxidoreductase (demethylating), EC 1.5.8.3
   H2O + Electron-transferring flavoprotein + sarcosine ⇌ a reduced electron-transfer flavoprotein + glycine + formaldehyde  (intracellular)
   Genes: BA_2835

14. 5,10-Methylenetetrahydrofolate:glycine hydroxymethyltransferase, EC 2.1.2.1
   (6R)-5,10-methylenetetrahydrofolate + H2O + glycine ⇌ L-serine + (6S)-5,6,7,8-tetrahydrofolate  (intracellular)
   Genes: BA_5558 or BA_4449

15. L-serine ammonia-lyase, EC 4.2.1.13, 4.3.1.15, 4.3.1.17, 4.3.1.19
   NH4(+) + pyruvate ⇌ L-serine  (intracellular)
   Genes: BA_3307 or BA_3308 or BA_4360 or BA_4361 or BA_1854 or BA_2469

16. CDP-diacylglycerol:L-serine 3-phosphatidyltransferase, EC 2.7.8.8
   H(+) + CMP + 3-sn-phosphatidyl-L-serine ⇌ a CDP-diacylglycerol + L-serine  (intracellular)
   Genes: BA_0959 or BA_1435

17. L-serine hydro-lyase [adding 1-C-(indol-3-yl)glycerol 3-phosphate; L-tryptophan and glyceraldehyde-3-phosphate-forming], EC 4.2.1.20
   H2O + D-glyceraldehyde 3-phosphate + L-tryptophan zwitterion ⇌ L-serine + (1S,2R)-1-C-(indol-3-yl)glycerol 3-phosphate(2-)  (intracellular)
   Genes: BA_1253 or BA_1254

18. L-Serine:glyoxylate aminotransferase, EC 2.6.1.45
   L-serine + glyoxylate ⇌ glycine + 3-hydroxypyruvate  (intracellular)
   Genes: BA_5558

19. Acetyl-CoA:glycine C-acetyltransferase, EC 2.3.1.29, 2.3.1.37
   H(+) + CoA + L-2-amino-3-oxobutanoate ⇌ acetyl-CoA(4-) + glycine  (intracellular)
   Genes: BA_0620

20. 3-Phosphoserine:2-oxoglutarate aminotransferase, EC 2.6.1.52
   2-oxoglutarate + O-phospho-L-serine ⇌ 3-phospho-hydroxypyruvate + L-glutamate  (intracellular)
   Genes: BA_3321

21. ATP:L-aspartate 4-phosphotransferase, EC 2.7.2.4
   ATP + L-aspartate(1-) ⇌ 4-phosphonato-L-aspartic acid(2-) + ADP  (intracellular)
   Genes: BA_1811 or BA_3936

22. L-threonine ammonia-lyase (2-oxobutanoate-forming), EC 4.3.1.19
   NH4(+) + 2-oxobutanoate ⇌ L-threonine zwitterion  (intracellular)
   Genes: BA_1854 or BA_2469

23. O-phospho-L-homoserine phosphate-lyase (adding water;L-threonine-forming), EC 4.2.3.1, 4.2.99.2
   O-phosphonato-L-homoserine(2-) + H2O ⇌ L-threonine zwitterion + phosphate  (intracellular)
   Genes: BA_1969

24. D-serine ammonia-lyase, EC 4.3.1.18
   NH4(+) + pyruvate ⇌ D-serine zwitterion  (intracellular)
   Genes: BA_1784

25. aminoacetone:oxygen oxidoreductase(deaminating), EC 1.4.3.21, 1.4.3.4
   NH4(+) + hydrogen peroxide + methylglyoxal ⇌ ammonioacetone + H2O + dioxygen  (intracellular)
   Genes: BA_1924 or BA_2018

26. Trimethylaminoacetate:L-homosysteine S-methyltransferase, EC 2.1.1.5
   homocysteine zwitterion + betaine ⇌ N,N-dimethylglycine zwitterion + L-methionine zwitterion  (intracellular)
   Genes: BA_4218 or BA_4478 or BA_4479